Methylglyoxal Metabolism in Escherichia coli
Subsystem of Escherichia coli str. K-12 substr. MG1655 (macsbio/efmviz), a genome-scale metabolic model of Escherichia coli. It holds 8 reactions and 8 genes.

1. Aminoacetone:oxygen oxidoreductase(deaminating)(flavin-containing) (AACTOOR), EC 1.4.3.21, 1.4.3.4, 1.4.3.6
   Aminoacetone + H2O + O2 -> Hydrogen peroxide + Methylglyoxal + Ammonium  (cytosol)

2. Aldose reductase (methylglyoxal) (ALR2), EC 1.1.1.-
   H+ + Methylglyoxal + NADPH -> Acetol cytosol + NADP+  (cytosol)
   Genes: dkgA or gpr or yeaE or dkgB

3. Glyoxalase III (GLYOX3), EC 4.2.1.130
   H2O + Methylglyoxal -> H+ + D-Lactate  (cytosol)

4. D-Lactaldehyde:NAD+ 1-oxidoreductase (LALDO2x), EC 1.1.1.78, 1.1.1.79
   H+ + Methylglyoxal + NADH -> D-Lactaldehyde + NAD+  (cytosol)
   Genes: gldA

5. Lacaldehyde reductase (R-propane-1,2-diol forming) (LCARR), EC 1.1.1.77
   H+ + D-Lactaldehyde + NADH <-> (R)-Propane-1,2-diol + NAD+  (cytosol)

6. Lactoylglutathione lyase (LGTHL), EC 4.4.1.5
   Reduced glutathione + Methylglyoxal -> (R)-S-Lactoylglutathione  (cytosol)
   Genes: gloA

7. Hydroxyacylglutathione hydrolase (GLYOX), EC 3.1.2.6
   H2O + (R)-S-Lactoylglutathione -> Reduced glutathione + H+ + D-Lactate  (cytosol)
   Genes: gloB

8. Methylglyoxal synthase (MGSA), EC 4.2.3.3
   Dihydroxyacetone phosphate -> Methylglyoxal + Phosphate  (cytosol)
   Genes: mgsA

Genes: dkgA, gpr, yeaE, dkgB, gloB, gldA, gloA, mgsA